iCTH754 (maranasgroup/iCTH669): NAD Metabolism
Organism: an organism or community that the file does not name
5 reactions and 5 genes.
The model file names no subsystems; reactions are grouped by the subsystem or pathway that their identifiers have in BiGG, VMH, KEGG or MetaCyc, so a group may be only a fragment of its pathway.

1. Nicotinate-mononucleotide adenylyltransferase, EC 6.3.5.1
   ATP_c + Deamido NAD c + L Glutamine c + H2O_c → AMP_c + L Glutamate c + 2 H plus c + NAD_c + PPi_c  (cytosol)
   Genes: CLO1313_RS09620_CDS_1

2. Purine nucleoside phosphorylase, EC 2.4.2.1
   Phosphate_c + N Ribosylnicotinamide c ⇌ H plus c + Nicotinamide_c + Ribose 1 phosphate c  (cytosol)
   Genes: CLO1313_RS05375_CDS_1 or CLO1313_RS11880_CDS_1

3. Nucleotide phosphatase, EC 2.4.2.1
   Nicotinate D ribonucleoside c + Phosphate_c ⇌ H plus c + Niacin_c + Ribose 1 phosphate c  (cytosol)
   Genes: CLO1313_RS05375_CDS_1 or CLO1313_RS11880_CDS_1

4. 5'-nucleotidase, EC 3.1.3.5
   H2O_c + Nicotinate ribonucleotide c → Nicotinate D ribonucleoside c + Phosphate_c  (cytosol)
   Genes: CLO1313_RS15375_CDS_1

5. Nicotinate D-ribonucleotide synthase (ATP), EC 2.7.1.173
   ATP_c + Nicotinate D ribonucleoside c → ADP_c + H plus c + Nicotinate ribonucleotide c  (cytosol)
   Genes: CLO1313_RS08400_CDS_1

Genes: CLO1313_RS09620_CDS_1, CLO1313_RS05375_CDS_1, CLO1313_RS11880_CDS_1, CLO1313_RS15375_CDS_1, CLO1313_RS08400_CDS_1